One subsystem of AGORA2 Escherichia coli STEC C165 02, a genome-scale metabolic model of Escherichia coli STEC C165 02, version 2.01: 32 reactions and 38 genes.

- H2O + Salicin 6-phosphate => 2-(Hydroxymethyl)phenol + D-Glucose 6-phosphate in the cytosol. 6-phospho-beta-glucosidase (EC 3.2.1.86), encoded by BD21_RS18565. MetaNetX MNXR68225.
- D-Glucose 6-phosphate <=> beta-D-glucose 6-phosphate in the cytosol. alpha-D-Glucose 6-phosphate ketol-isomerase (EC 5.3.1.9), encoded by BD21_RS00780. MetaNetX MNXR69084.
- beta-D-glucose 6-phosphate <=> D-Fructose 6-phosphate in the cytosol. beta-D-Glucose 6-phosphate ketol-isomerase (EC 5.3.1.9), encoded by BD21_RS00780. MetaNetX MNXR82946.
- ATP + D-Fructose 6-phosphate => ADP + D-Fructose 1,6-bisphosphate + H+ in the cytosol. Phosphofructokinase (EC 2.7.1.11), encoded by 754085.3.2257_23.peg or 754085.3.4734_22.peg. MetaNetX MNXR102507.
- D-Fructose 1,6-bisphosphate <=> Dihydroxyacetone phosphate + Glyceraldehyde 3-phosphate in the cytosol. Fructose-Bisphosphate Aldolase (EC 4.1.2.13), encoded by 754085.3.2751_4.peg or 754085.3.3613_5.peg or 754085.3.4237_5.peg. Rhea 14732; KEGG R01068; MetaNetX MNXR99459.
- Dihydroxyacetone phosphate <=> Glyceraldehyde 3-phosphate in the cytosol. Triose-Phosphate Isomerase (EC 5.3.1.1), encoded by 754085.3.4737_45.peg. KEGG R01015; MetaNetX MNXR104918.
- Glyceraldehyde 3-phosphate + NAD+ + phosphate <=> 3-Phospho-D-glyceroyl phosphate + H+ + NADH in the cytosol. Glyceraldehyde-3-Phosphate Dehydrogenase (EC 1.2.1.12, 1.2.1.59), encoded by 754085.3.1966_11.peg. Rhea 10303; KEGG R01061; MetaNetX MNXR100040.
- 3-Phospho-D-glyceroyl phosphate + H2O => 3-Phospho-D-glycerate + H+ + phosphate in the cytosol. Acylphosphatase (EC 3.6.1.7), encoded by BD21_RS08255. KEGG R01515; MetaNetX MNXR95410.
- 3-Phospho-D-glycerate + ATP <=> 3-Phospho-D-glyceroyl phosphate + ADP in the cytosol. Phosphoglycerate Kinase (EC 2.7.2.3), encoded by 754085.3.3614_30.peg. Rhea 14804; KEGG R01512; MetaNetX MNXR102538.
- D-Glycerate 2-phosphate <=> 3-Phospho-D-glycerate in the cytosol. Phosphoglycerate Mutase (EC 5.4.2.1, 5.4.2.11, 5.4.2.12), encoded by 754085.3.1239_33.peg or 754085.3.517_33.peg. Rhea 15904; KEGG R01518; MetaNetX MNXR102547.
- D-Fructose 1,6-bisphosphate + H2O => D-Fructose 6-phosphate + phosphate in the cytosol. Fructose-Bisphosphatase (EC 3.1.3.11), encoded by 754085.3.354_8.peg or 754085.3.3618_10.peg or 754085.3.4743_10.peg. MetaNetX MNXR99465.
- D-Glucose 6-phosphate <=> D-Fructose 6-phosphate in the cytosol. Glucose-6-Phosphate Isomerase (EC 5.3.1.9), encoded by 754085.3.146_27.peg or 754085.3.3307_27.peg. MetaNetX MNXR102535.
- D-Glucose 1-phosphate <=> D-Glucose 6-phosphate in the cytosol. Phosphoglucomutase (EC 5.4.2.2, 5.4.2.5, 5.4.2.8), encoded by BD21_RS06075. KEGG R08639; MetaNetX MNXR102548.
- H2O + Salicin 6-phosphate => 2-(Hydroxymethyl)phenol + beta-D-glucose 6-phosphate in the cytosol. Salicin 6 phosphate glucohydrolase (EC 3.2.1.86), encoded by BD21_RS17500 or BD21_RS18565. MetaNetX MNXR54928.
- Arbutin 6-phosphate + H2O => D-Glucose 6-phosphate + Hydroquinone in the cytosol. Arbutin 6-phosphate glucohydrolase (EC 3.2.1.86), encoded by BD21_RS18565. MetaNetX MNXR80352.
- Arbutin 6-phosphate + H2O => beta-D-glucose 6-phosphate + Hydroquinone in the cytosol. Arbutin 6-phosphate glucohydrolase (EC 3.2.1.86), encoded by BD21_RS17500 or BD21_RS18565. MetaNetX MNXR79708.
- Acetate + ATP + CoA => Acetyl-CoA + AMP + Diphosphate in the cytosol. Acetyl Coenzyme A Synthetase (EC 6.2.1.1), encoded by BD21_RS01005. Rhea 23179; KEGG R00235; MetaNetX MNXR95413.
- S-Acetyldihydrolipoamide + CoA <=> Acetyl-CoA + dihydrolipoamide in the cytosol. pyruvate dehydrogenase (dihydrolipoamide) reversible (EC 2.3.1.12), encoded by BD21_RS03295. MetaNetX MNXR55828.
- dihydrolipoamide + NAD+ => H+ + lipoamide + NADH in the cytosol. pyruvate dehydrogenase (dihydrolipoamide dehydrogenase) (EC 1.8.1.4), encoded by BD21_RS03300 or BD21_RS03300 or BD21_RS04165. MetaNetX MNXR55548.
- Ethanol + NAD+ <=> Acetaldehyde + H+ + NADH in the cytosol. alcohol dehydrogenase (ethanol) (EC 1.1.1.1, 1.1.1.71), encoded by BD21_RS04275 or BD21_RS02010 or BD21_RS09530 or BD21_RS22575. Rhea 25293; KEGG R00754; MetaNetX MNXR95725.
- 6-Phospho-beta-D-glucosyl-(1,4)-D-glucose + H2O => D-Glucose 6-phosphate + D-glucose in the cytosol. 6-phospho-beta-glucosidase (EC 3.2.1.86), encoded by BD21_RS18565. MetaNetX MNXR93692.
- beta D-glucose <=> D-glucose in the cytosol. aldose 1-epimerase (glucose), reversible (EC 5.1.3.3), encoded by BD21_RS06470. MetaNetX MNXR93728.
- ATP + D-glucose => ADP + D-Glucose 6-phosphate + H+ in the cytosol. Hexokinase (D-Glucose:ATP) (EC 2.7.1.1, 2.7.1.2), encoded by BD21_RS15825. Rhea 17828; KEGG R00299; MetaNetX MNXR100612.
- D-Glycerate 2-phosphate <=> H2O + Phosphoenolpyruvate in the cytosol. Enolase (EC 4.2.1.11), encoded by 754085.3.3451_3.peg. Rhea 10167; KEGG R00658; MetaNetX MNXR97932.
- ADP + H+ + Phosphoenolpyruvate => ATP + Pyruvate in the cytosol. Pyruvate Kinase (EC 2.7.1.40), encoded by 754085.3.2210_36.peg or 754085.3.2401_36.peg. Rhea 18160; KEGG R00200; MetaNetX MNXR103371.
- L-lactate + NAD+ <=> H+ + NADH + Pyruvate in the cytosol. L-Lactate Dehydrogenase (EC 1.1.1.27), encoded by BD21_RS22660. Rhea 23447; KEGG R00703; MetaNetX MNXR101040.
- ATP + H2O + Pyruvate => AMP + 2 H+ + Phosphoenolpyruvate + phosphate in the cytosol. phosphoenolpyruvate synthase (EC 2.7.9.2), encoded by BD21_RS11645. MetaNetX MNXR4414.
- ATP + D-Fructose 1-phosphate => ADP + D-Fructose 1,6-bisphosphate + H+ in the cytosol. fructose-1-phosphate kinase (EC 2.7.1.56), encoded by BD21_RS14645 and unknown gene. MetaNetX MNXR2301.
- D-Glucose 1-phosphate + H2O => D-glucose + phosphate in the cytosol. Glucose-1-phosphatase, irreversible, encoded by BD21_RS08395.
- ATP + D-Glucose 1-phosphate + H+ => ADP alpha-D-glucoside(2-) + Diphosphate in the cytosol. glucose-1-phosphate adenylyltransferase (EC 2.7.7.27), encoded by unknown gene and BD21_RS21535. MetaNetX MNXR33815.
- ATP + beta D-glucose => ADP + beta-D-glucose 6-phosphate + H+ in the cytosol. ATPD-glucose 6-phosphotransferase (EC 2.7.1.1), encoded by BD21_RS15825. MetaNetX MNXR5673.
- ATP + D-Tagatose 6-phosphate => ADP + H+ + D-Tagatose 1,6-biphosphate in the cytosol. Phosphofructokinase (EC 2.7.1.11), encoded by BD21_RS14645 and unknown gene. MetaNetX MNXR4173.

Subsystem: Glycolysis/gluconeogenesis